Cardiolipin Biosynthesis CL(18:1(9Z)/22:5(4Z,7Z,10Z,13Z,16Z)/18:2(9Z,12Z)/20:5(5Z,8Z,11Z,14Z,17Z)) (SMP0293428, PW299054)

Organism: Mus musculus
Category: Metabolite Pathway / Metabolic
Propagated by homology from PW217679

Description
Cardiolipin (CL) is an important component of the inner mitochondrial membrane where it constitutes about 20% of the total lipid composition. It is essential for the optimal function of numerous enzymes that are involved in mitochondrial energy metabolism (Wikipedia). Cardiolipin biosynthesis occurs mainly in the mitochondria, but there also exists an alternative synthesis route for CDP-diacylglycerol that takes place in the endoplasmic reticulum. This second route may supplement this pathway. All membrane-localized enzymes are coloured dark green in the image. First, dihydroxyacetone phosphate (or glycerone phosphate) from glycolysis is used by the cytosolic enzyme glycerol-3-phosphate dehydrogenase [NAD(+)] to synthesize sn-glycerol 3-phosphate. Second, the mitochondrial outer membrane enzyme glycerol-3-phosphate acyltransferase esterifies an acyl-group to the sn-1 position of sn-glycerol 3-phosphate to form 1-acyl-sn-glycerol 3-phosphate (lysophosphatidic acid or LPA). Third, the enzyme 1-acyl-sn-glycerol-3-phosphate acyltransferase converts LPA into phosphatidic acid (PA or 1,2-diacyl-sn-glycerol 3-phosphate) by esterifying an acyl-group to the sn-2 position of the glycerol backbone. PA is then transferred to the inner mitochondrial membrane to continue cardiolipin synthesis. Fourth, magnesium-dependent phosphatidate cytidylyltransferase catalyzes the conversion of PA into CDP-diacylglycerol. Fifth, CDP-diacylglycerol--glycerol-3-phosphate 3-phosphatidyltransferase synthesizes phosphatidylglycerophosphate (PGP). Sixth, phosphatidylglycerophosphatase and protein-tyrosine phosphatase dephosphorylates PGP to form phosphatidylglycerol (PG). Last, cardiolipin synthase catalyzes the synthesis of cardiolipin by transferring a phosphatidyl group from a second CDP-diacylglycerol to PG. It requires a divalent metal cation cofactor.

Reactions among these elements
1. Dihydroxyacetone phosphate + NADH => Glycerol 3-phosphate + NAD; enzyme: Glycerol-3-phosphate dehydrogenase [NAD(+)], cytoplasmic (Gpd1)
2. Oleoyl-CoA + Glycerol 3-phosphate => Coenzyme A + LysoPA(18:1(9Z)/0:0); enzyme: Glycerol-3-phosphate acyltransferase (Gpam), glycerol-3-phosphate acyltransferase
3. LysoPA(18:1(9Z)/0:0) + Osbondoyl-CoA => PA(18:1(9Z)/22:5(4Z,7Z,10Z,13Z,16Z)) + Coenzyme A; enzyme: 1-Acyl-sn-glycerol-3-phosphate acyltransferase epsilon (Agpat5)
4. Cytidine triphosphate + PA(18:1(9Z)/22:5(4Z,7Z,10Z,13Z,16Z)) => Pyrophosphate + CDP-DG(18:1(9Z)/22:5(4Z,7Z,10Z,13Z,16Z)); enzyme: Phosphatidate cytidylyltransferase 2 (Cds2)
5. CDP-DG(18:1(9Z)/22:5(4Z,7Z,10Z,13Z,16Z)) + Glycerol 3-phosphate => PGP(18:1(9Z)/22:5(4Z,7Z,10Z,13Z,16Z)) + Cytidine monophosphate; enzyme: CDP-diacylglycerol--glycerol-3-phosphate 3-phosphatidyltransferase, mitochondrial (Pgs1)

Proteins
Glycerol-3-phosphate dehydrogenase [NAD(+)], cytoplasmic (Gpd1, P13707); Glycerol-3-phosphate dehydrogenase [NAD(+)], cytoplasmic (Gpd1, Q5DTS5); 1-Acyl-sn-glycerol-3-phosphate acyltransferase epsilon (Agpat5, Q9D1E8); 1-acyl-sn-glycerol-3-phosphate acyltransferase epsilon (Agpat5, Q8CGN6); Phosphatidate cytidylyltransferase 2 (Cds2, Q99L43); Phosphatidate cytidylyltransferase 2 (Cds2, Q6NSU1); CDP-diacylglycerol--glycerol-3-phosphate 3-phosphatidyltransferase, mitochondrial (Pgs1, Q8BHF7); CDP-diacylglycerol--glycerol-3-phosphate 3-phosphatidyltransferase, mitochondrial (Pgs1, Q8R4R7); Phosphatidylglycerophosphatase and protein-tyrosine phosphatase 1 (Ptpmt1, Q66GT5); Phosphatidylglycerophosphatase and protein-tyrosine phosphatase 1 (Ptpmt1, Q9D622); Glycerol-3-phosphate acyltransferase; Cardiolipin synthase

Genes in the diagram
Gpam, Crls1

Metabolites
CDP-DG(18:1(9Z)/22:5(4Z,7Z,10Z,13Z,16Z)); CDP-DG(18:2(9Z,12Z)/20:5(5Z,8Z,11Z,14Z,17Z)); Coenzyme A; Cytidine monophosphate; Cytidine triphosphate; Dihydroxyacetone phosphate; Glycerol 3-phosphate; Hydrogen Ion; LysoPA(18:1(9Z)/0:0); NAD; NADH; Oleoyl-CoA; Osbondoyl-CoA; PA(18:1(9Z)/22:5(4Z,7Z,10Z,13Z,16Z)); PG(16:0/16:0); PGP(18:1(9Z)/22:5(4Z,7Z,10Z,13Z,16Z)); Phosphate; Pyrophosphate; Water

References
PMID 3027100, PMID 3755721, PMID 3015943, PMID 1721057, PMID 16682971, PMID 16141072